A KEGG organism pathway
Organism: Bacillus pumilus MTCC B6033 (Prokaryotes > Bacteria > Bacilli > Bacillus)
Derived from the reference map by orthology, which does not show that the pathway is active here.
Only part of this genome's gene assignments is listed here.

## Reaction sequence 1
(1) Oxaloacetate + Acetyl-CoA <=> Citrate. Citrate + CoA <=> Acetyl-CoA + H2O + Oxaloacetate (R00351, EC 2.3.3.1, 2.3.3.5). Catalysed by citrate synthase: BW16_10135, BW16_13790.
(2) Citrate <=> Isocitrate. Citrate <=> cis-Aconitate + H2O (R01325, EC 4.2.1.3). Catalysed by aconitate hydratase: BW16_09365. Then: Isocitrate <=> cis-Aconitate + H2O (R01900, EC 4.2.1.3). Catalysed by aconitate hydratase: BW16_09365. Alternatively: Citrate <=> Isocitrate (R01324, EC 4.2.1.3). Catalysed by aconitate hydratase: BW16_09365.
(3) Isocitrate => 2-Oxoglutarate. Isocitrate + NADP+ <=> Oxalosuccinate + NADPH + H+ (R01899, EC 1.1.1.42). Catalysed by isocitrate dehydrogenase: BW16_13785. Then: Oxalosuccinate <=> 2-Oxoglutarate + CO2 (R00268, EC 1.1.1.42). Catalysed by isocitrate dehydrogenase: BW16_13785. Alternatively: Isocitrate + NADP+ <=> 2-Oxoglutarate + CO2 + NADPH + H+ (R00267, EC 1.1.1.42). Catalysed by isocitrate dehydrogenase: BW16_13785.

## Reaction sequence 2
(1) Pyruvate + Thiamin diphosphate => 2-(alpha-Hydroxyethyl)thiamine diphosphate. Pyruvate + Thiamin diphosphate <=> 2-(alpha-Hydroxyethyl)thiamine diphosphate + CO2 (R00014, EC 1.2.4.1). Catalysed by pyruvate dehydrogenase E1 component subunit alpha: BW16_07610; pyruvate dehydrogenase E1 component subunit beta: BW16_07615.
(2) 2-(alpha-Hydroxyethyl)thiamine diphosphate + Enzyme N6-(lipoyl)lysine <=> [Dihydrolipoyllysine-residue acetyltransferase] S-acetyldihydrolipoyllysine + Thiamin diphosphate (R03270, EC 1.2.4.1). Catalysed by pyruvate dehydrogenase E1 component subunit alpha: BW16_07610; pyruvate dehydrogenase E1 component subunit beta: BW16_07615.
(3) [Dihydrolipoyllysine-residue acetyltransferase] S-acetyldihydrolipoyllysine <=> Acetyl-CoA + Enzyme N6-(dihydrolipoyl)lysine. Acetyl-CoA + Enzyme N6-(dihydrolipoyl)lysine <=> CoA + [Dihydrolipoyllysine-residue acetyltransferase] S-acetyldihydrolipoyllysine (R02569, EC 2.3.1.12). Catalysed by pyruvate dehydrogenase E2 component (dihydrolipoyllysine-residue acetyltransferase): BW16_02660, BW16_06680, BW16_07620.
- Alternative to steps 1-3: Pyruvate => Acetyl-CoA. Pyruvate + CoA + NAD+ <=> Acetyl-CoA + CO2 + NADH + H+ (R00209, EC 1.2.1.104). Catalysed by pyruvate dehydrogenase E1 component subunit alpha: BW16_07610; pyruvate dehydrogenase E1 component subunit beta: BW16_07615; dihydrolipoyl dehydrogenase: acoL (BW16_02665), BW16_06480, BW16_06685, BW16_07625, BW16_11640; pyruvate dehydrogenase E2 component (dihydrolipoyllysine-residue acetyltransferase): BW16_02660, BW16_06680, BW16_07620.
(4) Enzyme N6-(dihydrolipoyl)lysine <=> Enzyme N6-(lipoyl)lysine. Enzyme N6-(dihydrolipoyl)lysine + NAD+ <=> Enzyme N6-(lipoyl)lysine + NADH + H+ (R07618, EC 1.8.1.4). Catalysed by dihydrolipoyl dehydrogenase: acoL, BW16_06480, BW16_06685, BW16_07625, BW16_11640.

## Reaction sequence 3 (genes listed for only part of it)
(1) Acetyl-CoA + Oxaloacetate <=> Citrate. Reaction R00351 (BW16_10135, BW16_13790), as in step 1 of reaction sequence 1.
(2) Citrate <=> Isocitrate. Reaction R01325 (BW16_09365), as in step 2 of reaction sequence 1. Then: Reaction R01900 (BW16_09365), as in step 2 of reaction sequence 1. Alternatively: Reaction R01324 (BW16_09365), as in step 2 of reaction sequence 1.
(3) Isocitrate => 2-Oxoglutarate. Reaction R01899 (BW16_13785), as in step 3 of reaction sequence 1. Then: Reaction R00268 (BW16_13785), as in step 3 of reaction sequence 1. Alternatively: Reaction R00267 (BW16_13785), as in step 3 of reaction sequence 1.
(4) 2-Oxoglutarate + Enzyme N6-(lipoyl)lysine => [Dihydrolipoyllysine-residue succinyltransferase] S-succinyldihydrolipoyllysine. Reaction R00621 then R03316 or R01700.
(5) [Dihydrolipoyllysine-residue succinyltransferase] S-succinyldihydrolipoyllysine <=> Succinyl-CoA + Enzyme N6-(dihydrolipoyl)lysine. Succinyl-CoA + Enzyme N6-(dihydrolipoyl)lysine <=> CoA + [Dihydrolipoyllysine-residue succinyltransferase] S-succinyldihydrolipoyllysine (R02570, EC 2.3.1.61). Catalysed by 2-oxoglutarate dehydrogenase E2 component (dihydrolipoamide succinyltransferase): BW16_10215.
(6) Enzyme N6-(dihydrolipoyl)lysine <=> Enzyme N6-(lipoyl)lysine. Reaction R07618 (acoL, BW16_06480, BW16_06685, BW16_07625, BW16_11640), as in step 4 of reaction sequence 2.
(7) Succinyl-CoA <=> Succinate. ATP + Succinate + CoA <=> ADP + Orthophosphate + Succinyl-CoA (R00405, EC 6.2.1.5). Catalysed by succinyl-CoA synthetase alpha subunit: BW16_08405; succinyl-CoA synthetase beta subunit: sucC (BW16_08400).
(8) Succinate <=> Fumarate. Quinone + Succinate <=> Hydroquinone + Fumarate (R02164, EC 1.3.5.1). Catalysed by succinate dehydrogenase flavoprotein subunit: sdhA (BW16_13530); succinate dehydrogenase iron-sulfur subunit: sdhB (BW16_13525); succinate dehydrogenase cytochrome b subunit: BW16_13535.
(9) Fumarate <=> (S)-Malate. (S)-Malate <=> Fumarate + H2O (R01082, EC 4.2.1.2). Catalysed by fumarate hydratase, class II: BW16_15965.
(10) (S)-Malate <=> Oxaloacetate. (S)-Malate + NAD+ <=> Oxaloacetate + NADH + H+ (R00342, EC 1.1.1.37). Catalysed by malate dehydrogenase: BW16_13780.

## Further reactions
- Oxaloacetate => Phosphoenolpyruvate. ATP + Oxaloacetate <=> ADP + Phosphoenolpyruvate + CO2 (R00341, EC 4.1.1.49). Catalysed by phosphoenolpyruvate carboxykinase (ATP): BW16_14495.
- Pyruvate => Oxaloacetate. ATP + Pyruvate + HCO3- <=> ADP + Orthophosphate + Oxaloacetate (R00344, EC 6.4.1.1). Catalysed by pyruvate carboxylase: BW16_07740.

Name of this pathway: Citrate cycle (TCA cycle) - Bacillus pumilus MTCC B6033
KEGG pathway bpum00020
Class: Metabolism > Carbohydrate metabolism

The citrate cycle (TCA cycle, Krebs cycle) is an important aerobic pathway for the final steps of the oxidation of carbohydrates and fatty acids. The cycle starts with acetyl-CoA, the activated form of acetate, derived from glycolysis and pyruvate oxidation for carbohydrates and from beta oxidation of fatty acids. The two-carbon acetyl group in acetyl-CoA is transferred to the four-carbon compound of oxaloacetate to form the six-carbon compound of citrate. In a series of reactions two carbons in citrate are oxidized to CO2 and the reaction pathway supplies NADH for use in the oxidative phosphorylation and other metabolic processes. The pathway also supplies important precursor metabolites including 2-oxoglutarate. At the end of the cycle the remaining four-carbon part is transformed back to oxaloacetate. According to the genome sequence data, many organisms seem to lack genes for the full cycle, but contain genes for specific segments.

## Modules complete in this genome
- Citrate cycle, first carbon oxidation, oxaloacetate => 2-oxoglutarate (M00010)
- Gluconeogenesis, oxaloacetate => fructose-6P (M00003)
- Pyruvate oxidation, pyruvate => acetyl-CoA (M00307)
- Methylcitrate cycle (M00982)
